Plant polysaccharide degradation in Lactobacillus rhamnosus LRHMDP3
Subsystem of AGORA2 Lactobacillus rhamnosus LRHMDP3, a genome-scale metabolic model of Lactobacillus rhamnosus LRHMDP3, version 2.01. It holds 11 reactions and 25 genes.
Reactions are grouped by the subsystem they have in other AGORA2 strains.

- Apigenin 7-O-beta-D-glucoside + UDP-apiose <=> Apigenin 7-O-[beta-D-apiosyl-(1->2)-beta-D-glucoside] + H+ + UDP in the cytoplasm. UDP-apiose:apigenin 7-O-beta-D-glucoside 2-O-beta-D-apiofuranosyltransferase, encoded by LRHMDP3_RS02215.
- L-arabinose + ATP <=> ADP + beta-L-Arabinose 1-phosphate in the cytoplasm. ATP:L-arabinose 1-phosphotransferase, encoded by LRHMDP3_RS07565 or WP_005717684.1 or WP_005717694.1 or LRHMDP3_RS07590.
- H2O + Melibiose => D-Galactose + D-glucose in the cytoplasm. a-galactosidase (melibiose) (EC 3.2.1.22), encoded by WP_005716880.1 or LRHMDP3_RS07100 or WP_005716029.1 or LRHMDP3_RS13850 or LRHMDP3_RS03175 or LRHMDP3_RS02400 or LRHMDP3_RS12840 or WP_005715510.1 or WP_005715286.1.
- H2O + Stachyose <=> D-Galactose + Raffinose in the cytoplasm. a-galactosidase (stachyose) (EC 3.2.1.22), encoded by WP_005716880.1 or LRHMDP3_RS07100 or WP_005716029.1 or LRHMDP3_RS02400 or LRHMDP3_RS03175 or LRHMDP3_RS13850 or WP_005715510.1 or WP_005715286.1 or LRHMDP3_RS12840.
- H2O + Raffinose => D-Galactose + Sucrose in the cytoplasm. Raffinose galactohydrolase (EC 3.2.1.22), encoded by LRHMDP3_RS07100 or WP_005716029.1 or WP_005716880.1 or WP_005715286.1 or WP_005715510.1 or LRHMDP3_RS12840 or LRHMDP3_RS03175 or LRHMDP3_RS13850 or LRHMDP3_RS02400.
- H2O + Sucrose => D-Fructose + D-glucose in the cytoplasm. sucrose hydrolyzing enzyme (EC 3.2.1.26), encoded by LRHMDP3_RS07620 or WP_005717680.1 or LRHMDP3_RS07530 or WP_005717705.1 or WP_032954659.1 or LRHMDP3_RS07440 or LRHMDP3_RS00725 or WP_005717725.1 or LRHMDP3_RS07940 or WP_005717603.1.
- 29 H2O + Chicory inulin => 29 D-Fructose + D-glucose in the cytoplasm. Inulin degradation by beta-2->1-fructanase, no gene assigned.
- 2 H2O + Kestose (2 fru, 1 glc inulin-type fructo-oligosaccharide) => 2 D-Fructose + D-glucose in the extracellular. Beta-2-1 fructan degradation, extracellular (EC 3.2.1.65), no gene assigned.
- 4 H2O + Kestopentaose (4 fru, 1 glc inulin-type fructo-oligosaccharide) => 4 D-Fructose + D-glucose in the extracellular. Beta-2-1 fructan degradation, extracellular (EC 3.2.1.65), no gene assigned.
- 3 H2O + Kestotetraose (3 fru, 1 glc inulin-type fructo-oligosaccharide) => 3 D-Fructose + D-glucose in the extracellular. Beta-2-1 fructan degradation, extracellular (EC 3.2.1.65), no gene assigned.
- Benzaldehyde cyanohydrin + Vicianose <=> H2O + (R)-Vicianin in the cytoplasm. Vicianin hydrolase, encoded by LRHMDP3_RS07705.

Genes: LRHMDP3_RS02215, LRHMDP3_RS07565, WP_005717684.1, WP_005717694.1, LRHMDP3_RS07590, WP_005716880.1, LRHMDP3_RS07100, WP_005716029.1, LRHMDP3_RS13850, LRHMDP3_RS03175, LRHMDP3_RS02400, LRHMDP3_RS12840, WP_005715510.1, WP_005715286.1, LRHMDP3_RS07620, WP_005717680.1, LRHMDP3_RS07530, WP_005717705.1, WP_032954659.1, LRHMDP3_RS07440, LRHMDP3_RS00725, WP_005717725.1, LRHMDP3_RS07940, WP_005717603.1, LRHMDP3_RS07705